1502943.3 (emmamglass/ProbioticsAndWomensHealth): Xylene degradation
Organism: Veillonella seminalis
4 reactions and 3 genes.
The model file names no subsystems; reactions are grouped by the subsystem or pathway that their identifiers have in BiGG, VMH, KEGG or MetaCyc, so a group may be only a fragment of its pathway.
Identifiers like hyz:AXW84_08185 are KEGG genes, often of other species, which seem to stand in for this genome's matching genes.

1. 4-Methylcatechol:oxygen 2,3-oxidoreductase(decyclizing) (rxn03607_c), EC 1.13.11.2
   4-Methylcatechol + O2 -> 2-Hydroxy-5-methyl-cis,cis-muconic semialdehyde + H+  (cytosol)
   Genes: hyz:AXW84_08185

2. 3-Methylcatechol:oxygen 2,3-oxidoreductase(decyclizing) (rxn02861_c), EC 1.13.11.2
   3-Methylcatechol + O2 -> 2-Hydroxy-6-oxo-hept-2,4-dienoate + H+  (cytosol)
   Genes: hyz:AXW84_08185

3. 2-Hydroxy-5-Methyl-Cis,Cis-Muconate 2-Oxo-5-Methyl-Cis-Muconate Isomerase (rxn03690_c), EC 5.3.2.-
   2-Hydroxy-5-methyl-cis,cis-muconate <-> 2-Oxo-5-methyl-cis-muconate  (cytosol)
   Genes: vat:B7L28_05170

4. Propanal:Nad+ Oxidoreductase (Coa-Acylating) (rxn09944_c), EC 1.2.1.-, 1.2.1.87
   NAD + CoA + Propanal <-> NADH + H+ + Propionyl-CoA  (cytosol)
   Genes: vdn:NCTC11831_01740

Genes: hyz:AXW84_08185, vat:B7L28_05170, vdn:NCTC11831_01740